One subsystem of 360115.5 (emmamglass/PATHGENN), a genome-scale metabolic model of Coxiella burnetii RSA 331: 18 reactions and 19 genes.
The model file names no subsystems; reactions are grouped by the subsystem or pathway that their identifiers have in BiGG, VMH, KEGG or MetaCyc, so a group may be only a fragment of its pathway.
Identifiers like cbs:COXBURSA331_A0957 are KEGG genes, often of other species, which seem to stand in for this genome's matching genes.

1. Dahpsyn-Rxn.N, EC 2.5.1.54, 4.1.2.15
   D-Erythrose4-phosphate + H2O + Phosphoenolpyruvate => Phosphate + DAHP  (cytosol)
   Genes: cbs:COXBURSA331_A0957

2. 3-Dehydroquinate-Synthase-Rxn.D, EC 4.2.3.4
   DAHP => 5-Dehydroquinate + Phosphate  (cytosol)
   Genes: cbu:CBU_1893

3. 3-DEHYDROQUINATE-DEHYDRATASE-RXN, EC 4.2.1.10
   5-Dehydroquinate <=> 3-Dehydroshikimate + H2O  (cytosol)
   Genes: cbu:CBU_2075

4. Shikimate 5-Dehydrogenase, EC 1.1.1.25, 1.1.1.282
   NADP + Shikimate <=> NADPH + H+ + 3-Dehydroshikimate  (cytosol)
   Genes: cbu:CBU_0010

5. ATP:shikimate 3-phosphotransferase, EC 2.7.1.71
   Shikimate + ATP <=> 3-phosphoshikimate + ADP + H+  (cytosol)
   Genes: cbu:CBU_1892 or llo:LLO_1636

6. 3-Phosphoshikimate 1-Carboxyvinyltransferase, EC 2.5.1.19
   Phosphoenolpyruvate + 3-phosphoshikimate => Phosphate + 5-O--1-Carboxyvinyl-3-phosphoshikimate  (cytosol)
   Genes: cbs:COXBURSA331_A0640

7. Chorismate Synthase, EC 4.2.3.5
   5-O--1-Carboxyvinyl-3-phosphoshikimate => Chorismate + Phosphate  (cytosol)
   Genes: cbu:CBU_0874

8. ANS, EC 4.1.3.27
   L-Glutamine + Chorismate => Anthranilate + Pyruvate + L-Glutamate + H+  (cytosol)
   Genes: mbg:BN140_1507 or cbd:CBUD_1249 or cbu:CBU_1152

9. ANPRT, EC 2.4.2.18
   Anthranilate + PRPP => N-5-phosphoribosyl-anthranilate + PPi + H+  (cytosol)
   Genes: daa:AKL17_1428 or sng:SNE_A10180

10. Pra Isomerase, EC 5.3.1.24
   N-5-phosphoribosyl-anthranilate <=> 1-(2-carboxyphenylamino)-1-deoxyribulose 5-phosphate  (cytosol)
   Genes: cbs:COXBURSA331_A1306

11. 1-(2-Carboxyphenylamino)-1-deoxy-D-ribulose-5-phosphate, EC 4.1.1.48
   H+ + 1-(2-carboxyphenylamino)-1-deoxyribulose 5-phosphate => H2O + CO2 + Indoleglycerol phosphate  (cytosol)
   Genes: cbu:CBU_1154

12. (1S,2R)-1-C-(Indol-3-Yl)Glycerol 3-Phosphate D-Glyceraldehyde-3-Phosphate-Lyase, EC 4.1.2.8, 4.2.1.20
   Indoleglycerol phosphate <=> indol + Glyceraldehyde3-phosphate  (cytosol)
   Genes: cbu:CBU_1156

13. L-Serine hydro-lyase (adding indoleglycerol-phosphate), EC 4.2.1.122, 4.2.1.20
   L-Serine + indol => L-Tryptophan + H2O  (cytosol)
   Genes: cbu:CBU_1156

14. Chorismate Pyruvate-Lyase (Amino-Accepting; Anthranilate-Forming), EC 4.1.3.27
   NH3 + Chorismate => H2O + Pyruvate + H+ + Anthranilate  (cytosol)
   Genes: mbg:BN140_1507 or cbd:CBUD_1249 or cbu:CBU_1152

15. Chorismate Mutase, EC 5.4.99.5
   Chorismate => Prephenate  (cytosol)
   Genes: mca:MCA1418

16. Prephenate Dehydratase, EC 4.2.1.51, 4.2.1.91
   Prephenate + H+ => H2O + CO2 + Phenylpyruvate  (cytosol)
   Genes: mca:MCA1418 or bub:BW23_1601

17. Prephenate Dehydrogenase, EC 1.3.1.12
   NAD + Prephenate => NADH + CO2 + p-hydroxyphenylpyruvate  (cytosol)
   Genes: oah:DR92_4314

18. L-Arogenate hydro-lyase (decarboxylating), EC 4.2.1.51, 4.2.1.91
   Pretyrosine + H+ => H2O + CO2 + L-Phenylalanine  (cytosol)
   Genes: mca:MCA1418 or bub:BW23_1601

Subsystem: Phenylalanine, tyrosine and tryptophan biosynthesis